One subsystem of tarmodel019D (hongzhonglu/AlphaGEM), a genome-scale metabolic model of an organism or community that the file does not name: 19 reactions and 22 genes.
The model file names no subsystems; reactions are grouped by the subsystem or pathway that their identifiers have in BiGG, VMH, KEGG or MetaCyc, so a group may be only a fragment of its pathway.

1. 3-hydroxyisobutyryl-CoA hydrolase, EC 3.1.2.4
   (S)-3-Hydroxyisobutyryl-CoA + H2O → (S)-3-Hydroxyisobutyrate + Coenzyme A + H+  (cytosol)

2. dihydroxy-acid dehydratase (2,3-dihydroxy-3-methylbutanoate), EC 4.2.1.9
   (R)-2,3-Dihydroxy-3-methylbutanoate → 3-Methyl-2-oxobutanoate + H2O  (cytosol)
   Genes: 3_3975 or 3_3975 or 3_1340

3. 2-isopropylmalate synthase, EC 2.3.3.13
   3-Methyl-2-oxobutanoate + Acetyl-CoA + H2O ⇌ 3-Carboxy-3-hydroxy-4-methylpentanoate + Coenzyme A + H+  (cytosol)
   Genes: 3_2892 or 3_1330

4. 2-isopropylmalate hydratase, EC 4.2.1.33
   2-Isopropylmaleate + H2O ⇌ 3-Carboxy-3-hydroxy-4-methylpentanoate  (cytosol)
   Genes: 3_1323 and 3_1322

5. valine dehydrogenase (NAD, irreversible), EC 1.4.1.23
   H2O + Nicotinamide adenine dinucleotide + L-Valine ⇌ 3-Methyl-2-oxobutanoate + H+ + Nicotinamide adenine dinucleotide - reduced + Ammonium  (cytosol)
   Genes: 2_1169

6. valine transaminase, EC 2.6.1.42
   3-Methyl-2-oxobutanoate + L-Glutamate ⇌ 2-Oxoglutarate + L-Valine  (cytosol)
   Genes: 2_203 or 3_4429

7. isoleucine transaminase, EC 2.6.1.42
   (S)-3-Methyl-2-oxopentanoate + L-Glutamate ⇌ 2-Oxoglutarate + L-Isoleucine  (cytosol)
   Genes: 2_203 or 3_4429

8. leucine transaminase, EC 2.6.1.42
   4-Methyl-2-oxopentanoate + L-Glutamate ⇌ 2-Oxoglutarate + L-Leucine  (cytosol)
   Genes: 2_203 or 3_4429

9. L-leucine:NAD+ oxidoreductase (deaminating), EC 1.4.1.9
   H2O + L-Leucine + Nicotinamide adenine dinucleotide ⇌ 4-Methyl-2-oxopentanoate + H+ + Nicotinamide adenine dinucleotide - reduced + Ammonium  (cytosol)
   Genes: 2_1169

10. 3-isopropylmalate dehydrogenase, EC 1.1.1.85
   3-Carboxy-2-hydroxy-4-methylpentanoate + Nicotinamide adenine dinucleotide ⇌ 3-Carboxy-4-methyl-2-oxopentanoate + H+ + Nicotinamide adenine dinucleotide - reduced  (cytosol)
   Genes: 3_1334

11. 2-Oxo-4-methyl-3-carboxypentanoate decarboxylation, EC 1.1.1.85
   3-Carboxy-4-methyl-2-oxopentanoate + H+ → 4-Methyl-2-oxopentanoate + CO2  (cytosol)
   Genes: 3_1334

12. 3-isopropylmalate dehydratase, EC 4.2.1.33
   3-Carboxy-2-hydroxy-4-methylpentanoate ⇌ 2-Isopropylmaleate + H2O  (cytosol)
   Genes: 3_1323 and 3_1322

13. 2,3-dihydroxy-isovalerate:NADP+ oxidoreductase (isomerizing);(R)-2,3-dihydroxy-3-methylbutanoate isomeroreductase, EC 1.1.1.86
   (R)-2,3-Dihydroxy-3-methylbutanoate + Nicotinamide adenine dinucleotide phosphate ⇌ (S)-2-Acetolactate + H+ + Nicotinamide adenine dinucleotide phosphate - reduced  (cytosol)
   Genes: 3_1337 or 3_1337

14. methylmalonate-semialdehyde dehydrogenase, EC 1.2.1.27
   CPD-12179 + Coenzyme A + H2O + Nicotinamide adenine dinucleotide → H+ + Bicarbonate + Nicotinamide adenine dinucleotide - reduced + Propanoyl-CoA  (cytosol)
   Genes: 2_2458

15. L-threonine deaminase, EC 4.3.1.19
   L-Threonine → 2-Oxobutanoate + Ammonium  (cytosol)
   Genes: 3_3568 or 3_3568 or 2_1905

16. 2-aceto-2-hydroxybutanoate synthase, EC 2.2.1.6
   2-Oxobutanoate + H+ + Pyruvate → (S)-2-Aceto-2-hydroxybutanoate + CO2  (cytosol)
   Genes: 3_1338 and 3_1338 and 3_1338 and 3_1947 and 3_3921 and 2_1881 and 2_2296 and 3_3163 and 2_1146 and 3_2123 and 3_1947 and 2_1881 and 3_3921 and 2_2296 and 3_3163 and 2_1146 and 3_2123 and 3_1947 and 3_3921 and 2_2296 and 2_1881 and 3_3163 and 2_1146 and 3_2123

17. ketol-acid reductoisomerase (2-Aceto-2-hydroxybutanoate), EC 1.1.1.86
   (S)-2-Aceto-2-hydroxybutanoate + H+ + Nicotinamide adenine dinucleotide phosphate - reduced → (R)-2,3-Dihydroxy-3-methylpentanoate + Nicotinamide adenine dinucleotide phosphate  (cytosol)
   Genes: 3_1337 or 3_1337

18. Dihydroxy-acid dehydratase (2,3-dihydroxy-3-methylpentanoate), EC 4.2.1.9
   (R)-2,3-Dihydroxy-3-methylpentanoate → (S)-3-Methyl-2-oxopentanoate + H2O  (cytosol)
   Genes: 3_3975 or 3_3975 or 3_1340

19. acetolactate synthase, EC 2.2.1.6
   H+ + 2 Pyruvate → (S)-2-Acetolactate + CO2  (cytosol)
   Genes: 3_1338 and 3_1338 and 3_1338 and 3_1947 and 3_3921 and 2_1881 and 2_2296 and 3_3163 and 2_1146 and 3_2123 and 3_1947 and 2_1881 and 3_3921 and 2_2296 and 3_3163 and 2_1146 and 3_2123 and 3_1947 and 3_3921 and 2_2296 and 2_1881 and 3_3163 and 2_1146 and 3_2123

Subsystem: Valine, leucine, and isoleucine metabolism